One subsystem of AGORA2 Escherichia coli 2749250, a genome-scale metabolic model of Escherichia coli 2749250, version 2.01: 185 reactions and 4 genes.

1. 1-hydroxy S-ibuprofen beta-glucuronidase
   1-hydroxy S-ibuprofen-glucuronide + Water → 1-hydroxy S-ibuprofen + D-glucuronate + proton  (cytosol)
   Genes: 1116011.3.1803_56.peg

2. 1-OH-midazolam-glucuronide beta-glucuronidase
   1-OH-midazolam-glucuronide + Water → 1-OH-midazolam + D-glucuronate  (cytosol)
   Genes: 1116011.3.1803_56.peg

3. 2-hydroxy-atorvastatin-acyl-glucuronide beta-glucuronidase
   2-hydroxy-atorvastatin-acyl-glucuronide + Water → 2-hydroxy-atorvastatin-acid / ortho-hydroxy-atorvastatin acid + D-glucuronate + proton  (cytosol)
   Genes: 1116011.3.1803_56.peg

4. 2-hydroxy-atorvastatin-lactone-glucuronide beta-glucuronidase
   2-hydroxy-atorvastatin-lactone-glucuronide + Water → 2-hydroxy-atorvastatin-lactone / ortho-hydroxy-atorvastatin lactone + D-glucuronate  (cytosol)
   Genes: 1116011.3.1803_56.peg

5. 2-hydroxy-S-ibuprofen beta-glucuronidase
   2-hydroxy S-ibuprofen-glucuronide + Water → 2-hydroxy-S-ibuprofen + D-glucuronate + proton  (cytosol)
   Genes: 1116011.3.1803_56.peg

6. 2-Hydroxy Carbamazepine Glucuronide beta-glucuronidase
   2-Hydroxy Carbamazepine Glucuronide + Water → 2-Hydroxycarbamazepine + D-glucuronate  (cytosol)
   Genes: 1116011.3.1803_56.peg

7. 2-Hydroxymetronidazole Glucuronide beta-glucuronidase
   2-Hydroxymetronidazole Glucuronide + Water → 2-Hydroxymetronidazole + D-glucuronate  (cytosol)
   Genes: 1116011.3.1803_56.peg

8. 3-hydroxy S-ibuprofen beta-glucuronidase
   3-hydroxy S-ibuprofen-glucuronide + Water → 3-hydroxy S-ibuprofen + D-glucuronate + proton  (cytosol)
   Genes: 1116011.3.1803_56.peg

9. 3-Hydroxy Carbamazepine Glucuronide beta-glucuronidase
   3-Hydroxy Carbamazepine Glucuronide + Water → 3-Hydroxycarbamazepine + D-glucuronate  (cytosol)
   Genes: 1116011.3.1803_56.peg

10. 3-Hydroxydesloratadine Glucuronide beta-glucuronidase
   3-Hydroxydesloratadine Glucuronide + Water → 3-Hydroxydesloratadine + D-glucuronate  (cytosol)
   Genes: 1116011.3.1803_56.peg

11. 3-Hydroxy N-Desethylamiodarone Glucuronide (3-Hydroxy_MDEA_Glc) (M15) beta-glucuronidase
   3-Hydroxy N-Desethylamiodarone Glucuronide (3-Hydroxy_MDEA_Glc) (M15) + Water → 3-Hydroxy N-Desethylamiodarone (3-Hydroxy_MDEA) (M8) + D-glucuronate  (cytosol)
   Genes: 1116011.3.1803_56.peg

12. 3-Hydroxymorphinan O-Glucuronide beta-glucuronidase
   3-Hydroxymorphinan O-Glucuronide + Water → 3-Hydroxymorphinan + D-glucuronate  (cytosol)
   Genes: 1116011.3.1803_56.peg

13. 4-Dehydroxytempol 1-O-Glucuronide beta-glucuronidase
   4-Dehydroxytempol 1-O-Glucuronide + Water → 4-Dehydroxytempol + D-glucuronate + proton  (cytosol)
   Genes: 1116011.3.1803_56.peg

14. 4-OH-midazolam-glucuronide beta-glucuronidase
   4-OH-midazolam-glucuronide + Water → 4-OH-midazolam + D-glucuronate  (cytosol)
   Genes: 1116011.3.1803_56.peg

15. 4-Hydroxydiclofenac Glucuronide beta-glucuronidase
   4-Hydroxydiclofenac Glucuronide + Water → 4-Hydroxydiclofenac + D-glucuronate + proton  (cytosol)
   Genes: 1116011.3.1803_56.peg

16. 4-Hydroxybenzyl Ketoprofen Glucuronide beta-glucuronidase
   4-Hydroxybenzyl Ketoprofen Glucuronide + Water → 4-Hydroxybenzyl Ketoprofen + D-glucuronate + proton  (cytosol)
   Genes: 1116011.3.1803_56.peg

17. 4-Hydroxy Levamisole Glucuronide beta-glucuronidase
   4-Hydroxy Levamisole Glucuronide + Water → 4-Hydroxy Levamisole (M1) + D-glucuronate  (cytosol)
   Genes: 1116011.3.1803_56.peg

18. 4-Hydroxymethamphetamine Glucuronide beta-glucuronidase
   4-Hydroxymethamphetamine Glucuronide + Water → 4-Hydroxymethamphetamine + D-glucuronate + proton  (cytosol)
   Genes: 1116011.3.1803_56.peg

19. 4-Hydroxypropranolol Glucuronide beta-glucuronidase
   4-Hydroxypropranolol Glucuronide + Water → 4-Hydroxypropanolol + D-glucuronate  (cytosol)
   Genes: 1116011.3.1803_56.peg

20. 4-Hydroxy Triazolam Glucuronide beta-glucuronidase
   4-Hydroxy Triazolam Glucuronide + Water → 4-Hydroxytriazolam + D-glucuronate  (cytosol)
   Genes: 1116011.3.1803_56.peg

21. 4-Hydroxyvoriconazole Glucuronide beta-glucuronidase
   4-Hydroxyvoriconazole Glucuronide + Water → 4-Hydroxyvoriconazole + D-glucuronate + proton  (cytosol)
   Genes: 1116011.3.1803_56.peg

22. Dihydrouracil Dehydrogenase (NADP) (5,6-dihydro-fluorouracil)
   5,6-Dihydro-5-fluorouracil + Nicotinamide adenine dinucleotide phosphate ⇌ 5-Fluorouracil + proton + Nicotinamide adenine dinucleotide phosphate - reduced  (cytosol)
   Genes: 1116011.3.2512_36.peg

23. 5-hydroxy-fluvastatin-glucuronide beta-glucuronidase
   5-hydroxy-fluvastatin-glucuronide + Water → 5-hydroxy-fluvastatin + D-glucuronate  (cytosol)
   Genes: 1116011.3.1803_56.peg

24. 5-Hydroxy-Sulfapyridine-O-Glucuronide beta-glucuronidase
   5-Hydroxy-Sulfapyridine-O-Glucuronide + Water → 5-Hydroxy-Sulfapyridine + D-glucuronate + proton  (cytosol)
   Genes: 1116011.3.1803_56.peg

25. 6-beta-OH-gliclazide-glucuronide beta-glucuronidase
   6-beta-OH-gliclazide-glucuronide + Water → 6-beta-OH-gliclazide + D-glucuronate  (cytosol)
   Genes: 1116011.3.1803_56.peg

26. 6-hydroxy-fluvastatin-glucuronide beta-glucuronidase
   6-hydroxy-fluvastatin-glucuronide + Water → 6-hydroxy-fluvastatin + D-glucuronate  (cytosol)
   Genes: 1116011.3.1803_56.peg

27. 7-beta-OH-gliclazide beta-glucuronidase
   7-beta-OH-gliclazide-glucuronide + Water → 7-beta-OH-gliclazide + D-glucuronate  (cytosol)
   Genes: 1116011.3.1803_56.peg

28. 7-hydroxy-Efavirenz Glucuronide beta-glucuronidase
   7-hydroxy-Efavirenz Glucuronide + Water → 7-hydroxy-Efavirenz + D-glucuronate + proton  (cytosol)
   Genes: 1116011.3.1803_56.peg

29. 8 14-Dihydroxyefavirenz Glucuronide beta-glucuronidase
   8,14-Dihydroxyefavirenz Glucuronide + Water → 8,14-Dihydroxyefavirenz + D-glucuronate + proton  (cytosol)
   Genes: 1116011.3.1803_56.peg

30. 8-hydroxy-Efavirenz Glucuronide beta-glucuronidase
   8-hydroxy-Efavirenz Glucuronide + Water → 8-hydroxy-Efavirenz + D-glucuronate + proton  (cytosol)
   Genes: 1116011.3.1803_56.peg

31. 5-aminosalicylic acid acetylation
   5-Aminosalicylic Acid (Mesalamine) + Acetyl-CoA → N-Acetyl-5-Aminosalicylic Acid + Coenzyme A  (cytosol)
   Genes: 1116011.3.1624_48.peg

32. Acetaminophen glucuronide beta-glucuronidase
   Acetaminophen glucuronide + Water → acetaminophen/ paracetamol + D-glucuronate  (cytosol)
   Genes: 1116011.3.1803_56.peg

33. Acetaminophen Glucuronide beta-glucuronidase
   Acetaminophen Glucuronide + Water → acetaminophen/ paracetamol + D-glucuronate  (cytosol)
   Genes: 1116011.3.1803_56.peg

34. Acetyl 4-Aminobenzoylglycine Glucuronide beta-glucuronidase
   Acetyl 4-Aminobenzoylglycine Glucuronide + Water → Acetyl 4-Aminobenzoylglycine + D-glucuronate  (cytosol)
   Genes: 1116011.3.1803_56.peg

35. Glycerone Phosphate Phosphohydrolase (Fostamatinib), periplasmatic
   O2 [periplasm] + R788 (Fostamatinib) [periplasm] → Carbon dioxide [periplasm] + proton [cytosol] + hydrogenphosphate [cytosol] + R406 [periplasm]

36. 4-Hydroxyalprazolam Glucuronide beta-glucuronidase
   4-Hydroxyalprazolam Glucuronide + Water → 4-Hydroxyalprazolam + D-glucuronate  (cytosol)
   Genes: 1116011.3.1803_56.peg

37. Alpha-Hydroxyalprazolam Glucuronide beta-glucuronidase
   Alpha-Hydroxyalprazolam Glucuronide + Water → Alpha-Hydroxyalprazolam + D-glucuronate  (cytosol)
   Genes: 1116011.3.1803_56.peg

38. Desmethylalfentanil Glucuronide (AM14 Glucuronide) beta-glucuronidase
   Desmethylalfentanil Glucuronide (AM14 Glucuronide) + Water → Desmethylalfentanil (AM14) + D-glucuronate + proton  (cytosol)
   Genes: 1116011.3.1803_56.peg

39. AM1c-glucuronide (cyclosporine) beta-glucuronidase
   AM1c-glucuronide (cyclosporine) + Water → AM1c (cyclosporine) + D-glucuronate  (cytosol)
   Genes: 1116011.3.1803_56.peg

40. N-(4-Hydroxyphenyl)Propanamide Glucuronide (AM5 Glucuronide) beta-glucuronidase
   N-(4-Hydroxyphenyl)Propanamide Glucuronide (AM5 Glucuronide) + Water → N-(4-Hydroxyphenyl)Propanamide (AM5) + D-glucuronate + proton  (cytosol)
   Genes: 1116011.3.1803_56.peg

41. Desmethylnoralfentanil Glucuronide (AM6 Glucuronide) beta-glucuronidase
   Desmethylnoralfentanil Glucuronide (AM6 Glucuronide) + Water → Desmethylnoralfentanil (AM6) + D-glucuronate + proton  (cytosol)
   Genes: 1116011.3.1803_56.peg

42. Carboxylamiodarone Glucuronide (M19) beta-glucuronidase
   Carboxylamiodarone Glucuronide (M19) + Water → Carboxylamiodarone (M12) + D-glucuronate + proton  (cytosol)
   Genes: 1116011.3.1803_56.peg

43. Amiodarone Glucuronide (M16) beta-glucuronidase
   Amiodarone Glucuronide (M16) + Water → Amiodarone + D-glucuronate + proton  (cytosol)
   Genes: 1116011.3.1803_56.peg

44. Amantadine M6 Glucuronide beta-glucuronidase
   Amantadine M6 Glucuronide + Water → Oxidation Product Of M3 M6 + D-glucuronate  (cytosol)
   Genes: 1116011.3.1803_56.peg

45. 4-Aminobenzoylglycine Glucuronide beta-glucuronidase
   4-Aminobenzoylglycine Glucuronide + Water → 4-Aminobenzoylglycine + D-glucuronate  (cytosol)
   Genes: 1116011.3.1803_56.peg

46. atorvastatin-acyl-glucuronide / G2 beta-glucuronidase
   atorvastatin-acyl-glucuronide / G2 → atorvastatin-lactone + D-glucuronate  (cytosol)
   Genes: 1116011.3.1803_56.peg

47. atorvastatin-ether-glucuronide -G1 beta-glucuronidase
   atorvastatin-ether-glucuronide -G1 + 2 Water → atorvastatin-acid + 2 D-glucuronate  (cytosol)
   Genes: 1116011.3.1803_56.peg

48. atorvastatin-lactone-ether-glucuronide / G3 beta-glucuronidase
   atorvastatin-lactone-ether-glucuronide / G3 + Water → atorvastatin-lactone + D-glucuronate  (cytosol)
   Genes: 1116011.3.1803_56.peg

49. Bis-(P-Hydroxy-Phenyl)-Pyridyl-2-Methane Glucuronide beta-glucuronidase
   Bis-(P-Hydroxy-Phenyl)-Pyridyl-2-Methane Glucuronide + Water → (Bis-(P-Hydroxyphenyl)-Pyridyl-2-Methane + D-glucuronate + proton  (cytosol)
   Genes: 1116011.3.1803_56.peg

50. BILR M10 beta-glucuronidase
   BILR M10 + Water → BILR 355 + D-glucuronate + proton  (cytosol)
   Genes: 1116011.3.1803_56.peg

51. BILR M12 beta-glucuronidase
   BILR M12 + Water → BILR M7 + D-glucuronate + proton  (cytosol)
   Genes: 1116011.3.1803_56.peg

52. BILR M15 beta-glucuronidase
   BILR M15 + Water → BILR M14 + D-glucuronate + proton  (cytosol)
   Genes: 1116011.3.1803_56.peg

53. BILR M16 beta-glucuronidase
   BILR M16 + Water → BILR 355 + D-glucuronate + proton  (cytosol)
   Genes: 1116011.3.1803_56.peg

54. Bosentan Glucuronide beta-glucuronidase
   Bosentan Glucuronide + Water → Bosentan + D-glucuronate + proton  (cytosol)
   Genes: 1116011.3.1803_56.peg

55. Benzoic Acid Glucuronide beta-glucuronidase
   Benzoic Acid Glucuronide + Water → benzoate + D-glucuronate + proton  (cytosol)
   Genes: 1116011.3.1803_56.peg

56. Chloramphenicol Microbiota nitroreduction, periplasmatic
   Chloramphenicol [periplasm] + proton [cytosol] + Nicotinamide adenine dinucleotide phosphate - reduced [cytosol] ⇌ Water [cytosol] + Nicotinamide adenine dinucleotide phosphate [cytosol] + Nitrosochloramphenicol [periplasm]

57. S-carboxy ibuprofen beta-glucuronidase
   S-carboxy ibuprofen glucuronide + Water → S-carboxy ibuprofen + D-glucuronate + proton  (cytosol)
   Genes: 1116011.3.1803_56.peg

58. Carbamazepine Glucuronide beta-glucuronidase
   Carbamazepine Glucuronide + Water → Carbamazepine + D-glucuronate  (cytosol)
   Genes: 1116011.3.1803_56.peg

59. Cytochrome Cbb3 oxidase (Ubiquinol), periplasmatic
   4 proton [cytosol] + 0.5 O2 [cytosol] + Ubiquinol-8 [cytosol] → Water [cytosol] + 4 proton [periplasm] + Ubiquinone-8 [cytosol]

60. CD6168 Glucuronide beta-glucuronidase
   CD6168 Glucuronide + Water → CD6168 + D-glucuronate + 2 proton  (cytosol)
   Genes: 1116011.3.1803_56.peg

61. Chloramphenicol 3-Glucuronide beta-glucuronidase
   Chloramphenicol 3-Glucuronide + Water → Chloramphenicol + D-glucuronate  (cytosol)
   Genes: 1116011.3.1803_56.peg

62. Carboxycelecoxib Glucuronide beta-glucuronidase
   Carboxycelecoxib Glucuronide + Water → Carboxycelecoxib + D-glucuronate + proton  (cytosol)
   Genes: 1116011.3.1803_56.peg

63. Celecoxib Glucuronide beta-glucuronidase
   Celecoxib Glucuronide + Water → Celecoxib + D-glucuronate  (cytosol)
   Genes: 1116011.3.1803_56.peg

64. Clopidogrel Acyl-Beta-D-Glucuronide beta-glucuronidase
   Clopidogrel Acyl-Beta-D-Glucuronide + Water → Clopidogrel Carboxylic Acid + D-glucuronate  (cytosol)
   Genes: 1116011.3.1803_56.peg

65. cerivastatin-M1-glucuronide beta-glucuronidase
   cerivastatin-M1-glucuronide + Water → cerivastatin-M1 + D-glucuronate  (cytosol)
   Genes: 1116011.3.1803_56.peg

66. cerivastatin-M23-glucuronide beta-glucuronidase
   cerivastatin-M23-glucuronide + Water → cerivastatin-M23 + D-glucuronate  (cytosol)
   Genes: 1116011.3.1803_56.peg

67. Clonazepam Microbiota nitroreduction, periplasmatic
   Clonazepam [periplasm] + 3 proton [cytosol] + 3 Nicotinamide adenine dinucleotide phosphate - reduced [cytosol] ⇌ 7-Aminoclonazepam [periplasm] + 2 Water [cytosol] + 3 Nicotinamide adenine dinucleotide phosphate [cytosol]

68. Deaminated Amiodarone Glucuronide (M14) beta-glucuronidase
   Deaminated Amiodarone Glucuronide (M14) + Water → Deaminated Amiodarone (M5) + D-glucuronate  (cytosol)
   Genes: 1116011.3.1803_56.peg

69. Diclofenac Acyl Glucuronide beta-glucuronidase
   Diclofenac Acyl Glucuronide + Water → Diclofenac + D-glucuronate + proton  (cytosol)
   Genes: 1116011.3.1803_56.peg

70. Di-N-Desethylamiodarone Glucuronide Conjugate (DDEA_Glc) beta-glucuronidase
   Di-N-Desethylamiodarone Glucuronide Conjugate (DDEA_Glc) + Water → Di-N-Desethylamiodarone (DDEA) + D-glucuronate  (cytosol)
   Genes: 1116011.3.1803_56.peg

71. Desmethylastemozole Glucuronide beta-glucuronidase
   Desmethylastemozole Glucuronide + Water → Desmethylastemizole + D-glucuronate  (cytosol)
   Genes: 1116011.3.1803_56.peg

72. Digoxin 16-Glucuronide beta-glucuronidase
   Digoxin 16-Glucuronide + Water → Digoxin + D-glucuronate + proton  (cytosol)
   Genes: 1116011.3.1803_56.peg

73. Deleobuvir Glucuronide beta-glucuronidase
   Deleobuvir Glucuronide + Water → Deleobuvir + D-glucuronate + 2 proton  (cytosol)
   Genes: 1116011.3.1803_56.peg

74. Donepezil Metabolite M11 beta-glucuronidase
   Donepezil Metabolite M11 + Water → 6-O-Desmethyldonepezil + D-glucuronate  (cytosol)
   Genes: 1116011.3.1803_56.peg

75. Donepezil Metabolite M12 beta-glucuronidase
   Donepezil Metabolite M12 + Water → 5-O-Desmethyl Donepezil + D-glucuronate  (cytosol)
   Genes: 1116011.3.1803_56.peg

76. Donepezil Metabolite M13 beta-glucuronidase
   Donepezil Metabolite M13 + Water → Donepezil Metabolite M9 + D-glucuronate  (cytosol)
   Genes: 1116011.3.1803_56.peg

77. Donepezil Metabolite M14 beta-glucuronidase
   Donepezil Metabolite M14 + Water → Donepezil Metabolite M9 + D-glucuronate  (cytosol)
   Genes: 1116011.3.1803_56.peg

78. Etravarine Dihydroxylated Glucuronide beta-glucuronidase
   Etravarine Dihydroxylated Glucuronide + Water → Etravarine Dihydroxylated (M4, M5, M6) + D-glucuronate + proton  (cytosol)
   Genes: 1116011.3.1803_56.peg

79. Dihydroxyvoriconazole Glucuronide beta-glucuronidase
   Dihydroxyvoriconazole Glucuronide + Water → Dihydroxyvoriconazole + D-glucuronate + proton  (cytosol)
   Genes: 1116011.3.1803_56.peg

80. Dextrorphan O-Glucuronide beta-glucuronidase
   Dextrorphan O-Glucuronide + Water → Dextrorphan + D-glucuronate + proton  (cytosol)
   Genes: 1116011.3.1803_56.peg

81. Efavirenz Glucuronide beta-glucuronidase
   Efavirenz Glucuronide + Water → Efavirenz + D-glucuronate + proton  (cytosol)
   Genes: 1116011.3.1803_56.peg

82. Eltrombopag Glucuronide (M2) beta-glucuronidase
   Eltrombopag Glucuronide (M2) + Water → Eltrombopag + D-glucuronate + proton  (cytosol)
   Genes: 1116011.3.1803_56.peg

83. Eltrombopag M4 (Glucuronide Conjugate) beta-glucuronidase
   Eltrombopag M4 (Glucuronide Conjugate) + Water → D-glucuronate + proton + Sb_Y (Intermediate Of M4)  (cytosol)
   Genes: 1116011.3.1803_56.peg

84. Estradiol-17-glucuronide beta-glucuronidase
   17beta-estradiol 3-glucosiduronic acid + Water → Estradiol c + D-glucuronate + proton  (cytosol)
   Genes: 1116011.3.1803_56.peg

85. Estriol-16-glucuronide beta-glucuronidase
   16-Glucuronide-estriol + Water → Estriol c + D-glucuronate + proton  (cytosol)
   Genes: 1116011.3.1803_56.peg

86. Estrone-3-glucuronide beta-glucuronidase
   estrone 3-glucosiduronic acid + Water → Estrone cytosol + D-glucuronate + proton  (cytosol)
   Genes: 1116011.3.1803_56.peg

87. Ezetimibe Glucuronide beta-glucuronidase
   Ezetimibe Glucuronide + Water → Ezetimibe + D-glucuronate  (cytosol)
   Genes: 1116011.3.1803_56.peg

88. Cytosine Deaminase (5-Fluorocytosine)
   5-Fluorocytosine + Water + proton → 5-Fluorouracil + Ammonium  (cytosol)
   Genes: 1116011.3.363.peg

89. Cytosine Deaminase (5-Fluorocytosine), periplasmatic
   5-Fluorocytosine + Water + proton → 5-Fluorouracil + Ammonium  (periplasm)

90. fluvstatin-glucuronide beta-glucuronidase
   fluvstatin-glucuronide + Water → fluvastatin + D-glucuronate  (cytosol)
   Genes: 1116011.3.1803_56.peg

91. des-isopropyl-dihydro-fluvastatin-tetranor-glucuronide beta-glucuronidase
   des-isopropyl-dihydro-fluvastatin-tetranor-glucuronide + Water → des-isopropyl-dihydro-fluvastatin-tetranor + D-glucuronate  (cytosol)
   Genes: 1116011.3.1803_56.peg

92. Galantamine Glucuronide beta-glucuronidase
   Galantamine Glucuronide + Water → D-glucuronate + Galantamine  (cytosol)
   Genes: 1116011.3.1803_56.peg

93. Gemfibrozil 1-O-Beta-Glucuronide beta-glucuronidase
   Gemfibrozil 1-O-Beta-Glucuronide + Water → D-glucuronate + Gemfibrozil + proton  (cytosol)
   Genes: 1116011.3.1803_56.peg

94. M3 Glucuronide beta-glucuronidase
   M3 Glucuronide + Water → D-glucuronate + Gemfibrozil M3 (Benzoic Acid Metabolite) + proton  (cytosol)
   Genes: 1116011.3.1803_56.peg

95. M2 Glucuronide beta-glucuronidase
   M2 Glucuronide + Water → D-glucuronate + Gemfibrozil M2 (Benzyl Alcohol Metabolite) + proton  (cytosol)
   Genes: 1116011.3.1803_56.peg

96. M1 Glucuronide beta-glucuronidase
   M1 Glucuronide + Water → D-glucuronate + Gemfibrozil M1 (4-Ring Hydroxylated Metabolite) + proton  (cytosol)
   Genes: 1116011.3.1803_56.peg

97. glucuronide-thiomethyl-acetaminophen conjugate beta-glucuronidase
   glucuronide-thiomethyl-acetaminophen conjugate + Water → D-glucuronate + thiomethyl-conjugate-acetaminophen  (cytosol)
   Genes: 1116011.3.1803_56.peg

98. H+/K+ Gastric/Non-Gastric P-ATPase And ABC ATPase, periplasmatic, EC 3.6.3.10, 3.6.3.12
   ATP [cytosol] + Water [cytosol] + potassium [periplasm] → ADP [cytosol] + proton [periplasm] + potassium [cytosol] + hydrogenphosphate [cytosol]

99. Hesperetin 3 7-Diglucuronide beta-glucuronidase
   Water + Hesperetin 3,7-Diglucuronide → D-glucuronate + Hesperetin 7-O-Glucuronide (Aglycone Of Hesperidin)  (cytosol)
   Genes: 1116011.3.1803_56.peg

100. Hesperetin 7-O-Glucuronide (Aglycone Of Hesperidin) beta-glucuronidase
   Water + Hesperetin 7-O-Glucuronide (Aglycone Of Hesperidin) → D-glucuronate + Hesperetin  (cytosol)
   Genes: 1116011.3.1803_56.peg

101. Hesperetin 3 7-Diglucuronide beta-glucuronidase
   Water + Hesperetin 3,7-Diglucuronide → D-glucuronate + Hesperetin 3-O-Glucuronide (Aglycone Of Hesperidin)  (cytosol)
   Genes: 1116011.3.1803_56.peg

102. Hesperetin 3-O-Glucuronide (Aglycone Of Hesperidin) beta-glucuronidase
   Water + Hesperetin 3-O-Glucuronide (Aglycone Of Hesperidin) → D-glucuronate + Hesperetin  (cytosol)
   Genes: 1116011.3.1803_56.peg

103. Hesperetin 3-O-Glucuronide 7-Sulfate beta-glucuronidase
   Water + Hesperetin 3-O-Glucuronide 7-Sulfate → D-glucuronate + proton + Hesperetin 7-O-Sulfate  (cytosol)
   Genes: 1116011.3.1803_56.peg

104. Hesperetin 7-O-Glucuronide 3-Sulfate beta-glucuronidase
   Water + Hesperetin 7-O-Glucuronide 3-Sulfate → D-glucuronate + proton + Hesperetin 3-O-Sulfate  (cytosol)
   Genes: 1116011.3.1803_56.peg

105. ibuprofen acyl glucuronide beta-glucuronidase
   Water + ibuprofen acyl glucuronide → D-glucuronate + proton + ibuprofen-S  (cytosol)
   Genes: 1116011.3.1803_56.peg

106. Indomethacin Glucuronide beta-glucuronidase
   Water + Indomethacin Glucuronide → D-glucuronate + proton + Indomethacin  (cytosol)
   Genes: 1116011.3.1803_56.peg

107. Indanyl Glucuronide M1 beta-glucuronidase
   Water + Indanyl Glucuronide M1 → D-glucuronate + proton + Indinavir  (cytosol)
   Genes: 1116011.3.1803_56.peg

108. 5-aminosalicylic acid acetylation
   Acetyl-CoA + Isoniazid ⇌ N-Acetylisoniazid + Coenzyme A  (cytosol)
   Genes: 1116011.3.1624_48.peg

109. Isosorbide 5-Mononitrate 2-Beta-D-Glucuronide beta-glucuronidase
   Water + Isosorbide 5-Mononitrate 2-Beta-D-Glucuronide → D-glucuronate + Isosorbide 5-Mononitrate  (cytosol)
   Genes: 1116011.3.1803_56.peg

110. Ketoprofen Glucuronide beta-glucuronidase
   Water + Ketoprofen Glucuronide → D-glucuronate + proton + Ketoprofen (2-(3-Benzoylphenyl)Propionic Acid)  (cytosol)
   Genes: 1116011.3.1803_56.peg

111. Losartan-N1-glucuronide beta-glucuronidase
   Water + Losartan-N1-glucuronide → D-glucuronate + proton + Losartan  (cytosol)
   Genes: 1116011.3.1803_56.peg

112. Losartan-M4 (glucuronide derivative) beta-glucuronidase
   Water + Losartan-M4 (glucuronide derivative) → D-glucuronate + proton + Losartan-E3174/ losartan-M6  (cytosol)
   Genes: 1116011.3.1803_56.peg

113. Losartan-N2-glucuronide / Losartan-M7 beta-glucuronidase
   Water + Losartan-N2-glucuronide / Losartan-M7 → D-glucuronate + proton + Losartan  (cytosol)
   Genes: 1116011.3.1803_56.peg

114. Midazolam-glucuronide beta-glucuronidase
   Water + Midazolam-Glucuronide → D-glucuronate + proton + Midazolam  (cytosol)
   Genes: 1116011.3.1803_56.peg

115. Midazolam Glucuronide beta-glucuronidase
   Water + Midazolam Glucuronide → D-glucuronate + Midazolam  (cytosol)
   Genes: 1116011.3.1803_56.peg

116. Misonidazole Glucuronide beta-glucuronidase
   Water + Misonidazole Glucuronide → D-glucuronate + Misonidazole  (cytosol)
   Genes: 1116011.3.1803_56.peg

117. Morphine 3-Glucuronide beta-glucuronidase
   Water + Morphine 3-Glucuronide → D-glucuronate + proton + Morphine  (cytosol)
   Genes: 1116011.3.1803_56.peg

118. Morphine 6-Glucuronide beta-glucuronidase
   Water + Morphine 6-Glucuronide → D-glucuronate + proton + Morphine  (cytosol)
   Genes: 1116011.3.1803_56.peg

119. Metronidazole Beta-D-Glucuronide beta-glucuronidase
   Water + Metronidazole Beta-D-Glucuronide → D-glucuronate + Metronidazole  (cytosol)
   Genes: 1116011.3.1803_56.peg

120. Nisoldipine (M5) Glucuronide beta-glucuronidase
   Water + Nisoldipine (M5) Glucuronide → D-glucuronate + proton + Nisoldipine (M5)  (cytosol)
   Genes: 1116011.3.1803_56.peg

121. Norverapamil Glucuronide beta-glucuronidase
   Water + proton + Norverapamil Glucuronide → D-glucuronate + Norverapamil  (cytosol)
   Genes: 1116011.3.1803_56.peg

122. beta-glucuronidase reaction product export Norverapamil, periplasmatic
   Norverapamil [cytosol] → Norverapamil [periplasm]

123. Nitrazepam Microbiota nitroreduction, periplasmatic
   3 proton [periplasm] + 3 Nicotinamide adenine dinucleotide phosphate - reduced [cytosol] + Nitrazepam, Benzalin, Neozepam [periplasm] ⇌ 7-Amino Nitrozepam [periplasm] + 2 Water [periplasm] + 3 Nicotinamide adenine dinucleotide phosphate [cytosol]

124. N-Hydroxylated Phenacetin Glucuronide beta-glucuronidase
   N-Hydroxylated Phenacetin Glucuronide + Water → N-Hydroxylated Phenacetin + D-glucuronate  (cytosol)
   Genes: 1116011.3.1803_56.peg

125. O-Desmethylepigalantamine Glucuronide beta-glucuronidase
   Water + O-Desmethylepigalantamine Glucuronide → D-glucuronate + O-Desmethylepigalantamine  (cytosol)
   Genes: 1116011.3.1803_56.peg

126. O-Desmethylgalantamine Glucuronide beta-glucuronidase
   Water + O-Desmethylgalantamine Glucuronide → D-glucuronate + O-Desmethylgalantamine  (cytosol)
   Genes: 1116011.3.1803_56.peg

127. Etravarine Monohydroxylated Glucuronide (M7) beta-glucuronidase
   Water + Etravarine Monohydroxylated Glucuronide (M7) → D-glucuronate + proton + Etravarine Monohydroxylated (M1, M2, M3)  (cytosol)
   Genes: 1116011.3.1803_56.peg

128. Phenobarbital O-Glucuronide beta-glucuronidase
   Water + Phenobarbital O-Glucuronide → D-glucuronate + P-Hydroxyphenobarbital  (cytosol)
   Genes: 1116011.3.1803_56.peg

129. 3-(3-Hydroxyphenyl)Propionate Glucuronide beta-glucuronidase
   Water + 3-(3-Hydroxyphenyl)Propionate Glucuronide → D-glucuronate + p-hydroxyphenylpropionic acid  (cytosol)
   Genes: 1116011.3.1803_56.peg

130. Phenacetin Glucuronide beta-glucuronidase
   Water + Phenacetin Glucuronide → N-Hydroxylated Phenacetin + D-glucuronate  (cytosol)
   Genes: 1116011.3.1803_56.peg

131. Probenecid Acyl Beta-D-Glucuronide beta-glucuronidase
   Water + Probenecid Acyl Beta-D-Glucuronide → D-glucuronate + proton + Probenecid  (cytosol)
   Genes: 1116011.3.1803_56.peg

132. Prontosil Glucuronide beta-glucuronidase
   Water + Prontosil Glucuronide → D-glucuronate + Prontosil  (cytosol)
   Genes: 1116011.3.1803_56.peg

133. Propranolol Glucuronide beta-glucuronidase
   Water + Propranolol Glucuronide → D-glucuronate + Propranolol  (cytosol)
   Genes: 1116011.3.1803_56.peg

134. Paroxetine Mii Glucuronide beta-glucuronidase
   Water + Paroxetine Mii Glucuronide → D-glucuronate + proton + Paroxetine Mii  (cytosol)
   Genes: 1116011.3.1803_56.peg

135. Paroxetine Mi Glucuronide beta-glucuronidase
   Water + Paroxetine Mi Glucuronide → D-glucuronate + proton + Paroxetine Mi  (cytosol)
   Genes: 1116011.3.1803_56.peg

136. pitavastatin-glucuronide beta-glucuronidase
   2 Water + pitavastatin-glucuronide → 2 D-glucuronate + 2 proton + pitavastatin  (cytosol)
   Genes: 1116011.3.1803_56.peg

137. pravastatin glucuronide beta-glucuronidase
   Water + pravastatin glucuronide → D-glucuronate + pravastatin  (cytosol)
   Genes: 1116011.3.1803_56.peg

138. Lactam N-Glucuronide Of R406 beta-glucuronidase
   Water + Lactam N-Glucuronide Of R406 → D-glucuronate + proton + R406  (cytosol)
   Genes: 1116011.3.1803_56.peg

139. Glucuronide R529 beta-glucuronidase
   Water + Glucuronide R529 → D-glucuronate + proton + R529  (cytosol)
   Genes: 1116011.3.1803_56.peg

140. Regorafenib-glucuronide beta-glucuronidase
   Water + regorafenib-N-ß-glucuronide → D-glucuronate + proton + Regorafenib  (cytosol)
   Genes: 1116011.3.1803_56.peg

141. Repaglinide Acyl-Beta-D-Glucuronide beta-glucuronidase
   Water + Repaglinide Acyl-Beta-D-Glucuronide → D-glucuronate + proton + Repaglinide  (cytosol)
   Genes: 1116011.3.1803_56.peg

142. SKF 104557 Carbamyl Glucuronide beta-glucuronidase
   Water + SKF 104557 Carbamyl Glucuronide → Carbon dioxide + D-glucuronate + proton + SKF 104557 (N-Despropyl Ropinirole)  (cytosol)
   Genes: 1116011.3.1803_56.peg

143. SKF 96990 Glucuronide beta-glucuronidase
   Water + SKF 96990 Glucuronide → D-glucuronate + SKF 96990  (cytosol)
   Genes: 1116011.3.1803_56.peg

144. SKF 89124 Glucuronide beta-glucuronidase
   Water + SKF 89124 Glucuronide → D-glucuronate + Hydroxy Ropinirole  (cytosol)
   Genes: 1116011.3.1803_56.peg

145. rosuvastatin-glucuronide beta-glucuronidase
   2 Water + rosuvastatin-glucuronide → 2 D-glucuronate + 2 proton + rosuvastatin  (cytosol)
   Genes: 1116011.3.1803_56.peg

146. R-6-Hydroxywarfarin Glucuronate beta-glucuronidase
   R-6-Hydroxywarfarin Glucuronate + Water → R-6-Hydroxywarfarin + D-glucuronate + 2 proton  (cytosol)
   Genes: 1116011.3.1803_56.peg

147. R-7-Hydroxy Warfarin Glucuronate beta-glucuronidase
   R-7-Hydroxy Warfarin Glucuronate + Water → R-7-Hydroxywarfarin + D-glucuronate + 2 proton  (cytosol)
   Genes: 1116011.3.1803_56.peg

148. R-8-Hydroxywarfarin Glucuronate beta-glucuronidase
   R-8-Hydroxywarfarin Glucuronate + Water → R-8-Hydroxywarfarin + D-glucuronate + 2 proton  (cytosol)
   Genes: 1116011.3.1803_56.peg

149. SCH 488128 beta-glucuronidase
   Water + SCH 488128 → Ezetimibe + D-glucuronate  (cytosol)
   Genes: 1116011.3.1803_56.peg

150. SCH 57871 Glucuronide beta-glucuronidase
   Water + SCH 57871 Glucuronide → D-glucuronate + SCH 57871  (cytosol)
   Genes: 1116011.3.1803_56.peg

151. Selenate reductase (2-demethylmenaquinone), periplasmatic
   2-Demethylmenaquinol 8 [cytosol] + selenate [periplasm] → 2-Demethylmenaquinone 8 [cytosol] + Water [periplasm] + selenite [periplasm]

152. Selenate reductase (Menaquinol), periplasmatic
   Menaquinol 8 [cytosol] + selenate [periplasm] → Water [periplasm] + Menaquinone 8 [cytosol] + selenite [periplasm]

153. Nw 1689 Acyl Glucuronide beta-glucuronidase
   Water + Nw 1689 Acyl Glucuronide → D-glucuronate + proton + Nw 1689 (N-Dealkylated Safinamide)  (cytosol)
   Genes: 1116011.3.1803_56.peg

154. Sulfathiazole Glucuronide beta-glucuronidase
   Water + Sulfathiazole Glucuronide → D-glucuronate + Sulfathiazole  (cytosol)
   Genes: 1116011.3.1803_56.peg

155. simvastatin-acyl-glucuronide beta-glucuronidase
   Water + simvastatin-acyl-glucuronide → D-glucuronate + proton + simvastatin dihydroxy acid form  (cytosol)
   Genes: 1116011.3.1803_56.peg

156. 2-Sulfamoylacetylphenol Glucuronide beta-glucuronidase
   Water + 2-Sulfamoylacetylphenol Glucuronide → D-glucuronate + proton + 2-Sulfamoylacetylphenol  (cytosol)
   Genes: 1116011.3.1803_56.peg

157. SN38 glucuronide beta-glucuronidase
   Water + SN38 glucuronide → D-glucuronate + proton + SN-38  (cytosol)
   Genes: 1116011.3.1803_56.peg

158. Sulfinpyrazone Glucuronide beta-glucuronidase
   Water + Sulfinpyrazone Glucuronide → D-glucuronate + Sulfinpyrazone  (cytosol)
   Genes: 1116011.3.1803_56.peg

159. Sulfinpyrazone Sulfone Glucuronide beta-glucuronidase
   Water + Sulfinpyrazone Sulfone Glucuronide → D-glucuronate + Sulfinpyrazone Sulfone  (cytosol)
   Genes: 1116011.3.1803_56.peg

160. Sitagliptin M3 (Ether Glucuronide Conjugate Of A Hydroxylated Derivative) beta-glucuronidase
   Water + Sitagliptin M3 (Ether Glucuronide Conjugate Of A Hydroxylated Derivative) → D-glucuronate + Sitagliptin  (cytosol)
   Genes: 1116011.3.1803_56.peg

161. Sitagliptin M4 (N-Carbomyl Glucuronide Conjugate) beta-glucuronidase
   Water + proton + Sitagliptin M4 (N-Carbomyl Glucuronide Conjugate) → Carbon dioxide + D-glucuronate + Sitagliptin  (cytosol)
   Genes: 1116011.3.1803_56.peg

162. S-4-Hydroxywarfarin Glucuronate beta-glucuronidase
   S-4-Hydroxywarfarin Glucuronate + Water → S-4-Hydroxywarfarin + D-glucuronate + 2 proton  (cytosol)
   Genes: 1116011.3.1803_56.peg

163. S-6-Hydroxywarfarin Glucuronate beta-glucuronidase
   S-6-Hydroxywarfarin Glucuronate + Water → S-6-Hydroxywarfarin + D-glucuronate + 2 proton  (cytosol)
   Genes: 1116011.3.1803_56.peg

164. N-(2-Methyl-3-Chlorophenyl)-Anthranilic Acid beta-glucuronidase
   Water + N-(2-Methyl-3-Chlorophenyl)-Anthranilic Acid → D-glucuronate + proton + Tolfenamic Acid  (cytosol)
   Genes: 1116011.3.1803_56.peg

165. Troglitazone Glucuronide beta-glucuronidase
   Water + Troglitazone Glucuronide → D-glucuronate + Troglitazone  (cytosol)
   Genes: 1116011.3.1803_56.peg

166. NAD(P) transhydrogenase, periplasmatic, EC 1.6.1.1
   2 proton [periplasm] + Nicotinamide adenine dinucleotide - reduced [cytosol] + Nicotinamide adenine dinucleotide phosphate [cytosol] → 2 proton [cytosol] + Nicotinamide adenine dinucleotide [cytosol] + Nicotinamide adenine dinucleotide phosphate - reduced [cytosol]

167. N-(2-Hydroxymethyl-3-Chlorophenyl)-Anthranilic Acid beta-glucuronidase
   Water + N-(2-Hydroxymethyl-3-Chlorophenyl)-Anthranilic Acid → D-glucuronate + proton + Tolfenamic Acid 2  (cytosol)
   Genes: 1116011.3.1803_56.peg

168. N-(2-Hydroxymethyl-3-Chloro-4-Hydroxyphenyl)-Anthranilic Acid beta-glucuronidase
   Water + N-(2-Hydroxymethyl-3-Chloro-4-Hydroxyphenyl)-Anthranilic Acid → D-glucuronate + proton + Tolfenamic Acid 2A  (cytosol)
   Genes: 1116011.3.1803_56.peg

169. N-(2-Formyl-3-Chlorophenyl) Anthranilic Acid beta-glucuronidase
   Water + N-(2-Formyl-3-Chlorophenyl) Anthranilic Acid → D-glucuronate + proton + Tolfenamic Acid 3  (cytosol)
   Genes: 1116011.3.1803_56.peg

170. Tolfenamic Acid M4A beta-glucuronidase
   Water + Tolfenamic Acid M4A → D-glucuronate + proton + Tolfenamic Acid 1A  (cytosol)
   Genes: 1116011.3.1803_56.peg

171. N-(2-Methyl-3- Chloro-4-Hydroxyphenyl)-Anthranilic Acid beta-glucuronidase
   Water + N-(2-Methyl-3- Chloro-4-Hydroxyphenyl)-Anthranilic Acid → D-glucuronate + proton + Tolfenamic Acid 1A  (cytosol)
   Genes: 1116011.3.1803_56.peg

172. Tolfenamic Acid M5A beta-glucuronidase
   Water + Tolfenamic Acid M5A → D-glucuronate + Tolfenamic Acid 1B  (cytosol)
   Genes: 1116011.3.1803_56.peg

173. Tolfenamic Acid M5B beta-glucuronidase
   Water + Tolfenamic Acid M5B → D-glucuronate + N-(2-Methyl-3-Chloro-5-Hydroxyphenyl)-Anthranilic Acid  (cytosol)
   Genes: 1116011.3.1803_56.peg

174. N-(2-Methyl-3-Chloro-5-Hydroxyphenyl)-Anthranilic Acid beta-glucuronidase
   Water + N-(2-Methyl-3-Chloro-5-Hydroxyphenyl)-Anthranilic Acid → D-glucuronate + proton + Tolfenamic Acid 1B  (cytosol)
   Genes: 1116011.3.1803_56.peg

175. N-(2-Carboxy-3-Chlorophenyl)-Anthranilic Acid beta-glucuronidase
   Water + N-(2-Carboxy-3-Chlorophenyl)-Anthranilic Acid → D-glucuronate + proton + Tolfenamic Acid 4  (cytosol)
   Genes: 1116011.3.1803_56.peg

176. N-(2-Methyl-3-Chloro-4-Metoxyphenyl)-Anthranilic Acid beta-glucuronidase
   Water + N-(2-Methyl-3-Chloro-4-Metoxyphenyl)-Anthranilic Acid → D-glucuronate + proton + Tolfenamic Acid 1X  (cytosol)
   Genes: 1116011.3.1803_56.peg

177. Telmisartan Glucuronide beta-glucuronidase
   Water + Telmisartan Glucuronide → D-glucuronate + proton + Telmisartan  (cytosol)
   Genes: 1116011.3.1803_56.peg

178. Tolcapone N-Acetyl Amino Glucuronide beta-glucuronidase
   Water + Tolcapone N-Acetyl Amino Glucuronide → D-glucuronate + Tolcapone N-Acetyl Amino Metabolite  (cytosol)
   Genes: 1116011.3.1803_56.peg

179. Tolcapone Amine Glucuronide beta-glucuronidase
   Water + Tolcapone Amine Glucuronide → D-glucuronate + Tolcapone Amine Derivative  (cytosol)
   Genes: 1116011.3.1803_56.peg

180. Tolcapone 3-Beta-D-Glucuronide beta-glucuronidase
   Water + Tolcapone 3-Beta-D-Glucuronide → D-glucuronate + Tolcapone  (cytosol)
   Genes: 1116011.3.1803_56.peg

181. Tempol 1-O-Glucuronide And 4-O-Glucoside beta-glucuronidase
   Water + Tempol 1-O-Glucuronide And 4-O-Glucoside → D-glucuronate + proton + Tempol 4-O-Glucoside  (cytosol)
   Genes: 1116011.3.1803_56.peg

182. Tempol 4-O-Glucuronide beta-glucuronidase
   Water + Tempol 4-O-Glucuronide → D-glucuronate + proton + Tempol Hydroxylamine  (cytosol)
   Genes: 1116011.3.1803_56.peg

183. thiomethyl-sulphoxide-acetaminophen-glucuronide beta-glucuronidase
   Water + thiomethyl-sulphoxide-acetaminophen-glucuronide → D-glucuronate + thiomethyl-sulphoxide-conjugate-acetaminophen  (cytosol)
   Genes: 1116011.3.1803_56.peg

184. Eltrombopag M3 (Glucuronide Conjugate) beta-glucuronidase
   2 S-Adenosyl-L-homocysteine + Eltrombopag M3 (Glucuronide Conjugate) + 4 proton + 2 Nicotinamide adenine dinucleotide - reduced → 2 S-Adenosyl-L-methionine + D-glucuronate + 2 Nicotinamide adenine dinucleotide + Sb-611855 (Intermediate Of M3)  (cytosol)
   Genes: 1116011.3.1803_56.peg

185. glucuronide-conjugate of 3-methoxy-acetaminophen beta-glucuronidase
   S-Adenosyl-L-methionine + glucuronide-conjugate of 3-methoxy-acetaminophen + Water → 3-methoxy-acetaminophen + S-Adenosyl-L-homocysteine + D-glucuronate + proton  (cytosol)
   Genes: 1116011.3.1803_56.peg

Genes: 1116011.3.1803_56.peg, 1116011.3.2512_36.peg, 1116011.3.1624_48.peg, 1116011.3.363.peg

Subsystem: Drug metabolism